A KEGG organism pathway
Organism: Methylobacterium sp. CLZ (Prokaryotes > Bacteria > Alphaproteobacteria > Methylobacterium)
Projected from a reference pathway through KEGG orthologs, so not all of it need apply to this organism.
Only part of this genome's gene assignments is listed here. (part 3 of 3)

Further reactions:
* 2-Polyprenyl-6-methoxy-1,4-benzoquinone <=> 2-Polyprenyl-3-methyl-6-methoxy-1,4-benzoquinone. 2-Polyprenyl-6-methoxy-1,4-benzoquinone + S-Adenosyl-L-methionine <=> 2-Polyprenyl-3-methyl-6-methoxy-1,4-benzoquinone + S-Adenosyl-L-homocysteine (R08774). Catalysed by demethylmenaquinone methyltransferase / 2-methoxy-6-polyprenyl-1,4-benzoquinol methylase: ubiE.
* D-Fructose 1,6-bisphosphate <=> Glycerone phosphate + D-Glyceraldehyde 3-phosphate (R01068, EC 4.1.2.13). Catalysed by fructose-bisphosphate aldolase, class II: CLZ_10755.
* D-Glyceraldehyde 3-phosphate <=> Glycerone phosphate (R01015, EC 5.3.1.1). Catalysed by triosephosphate isomerase (TIM): CLZ_23425.
* D-Glyceraldehyde 3-phosphate <=> 3-Phospho-D-glyceroyl phosphate. D-Glyceraldehyde 3-phosphate + Orthophosphate + NAD+ <=> 3-Phospho-D-glyceroyl phosphate + NADH + H+ (R01061, EC 1.2.1.12). Catalysed by glyceraldehyde 3-phosphate dehydrogenase (phosphorylating): gap (CLZ_10740).
* D-Glyceraldehyde 3-phosphate + D-Fructose 6-phosphate <=> D-Erythrose 4-phosphate + D-Xylulose 5-phosphate. D-Fructose 6-phosphate + D-Glyceraldehyde 3-phosphate <=> D-Erythrose 4-phosphate + D-Xylulose 5-phosphate (R01067, EC 2.2.1.1). Catalysed by transketolase: tkt (CLZ_22555).
* D-Glyceraldehyde 3-phosphate + Sedoheptulose 7-phosphate <=> D-Xylulose 5-phosphate + D-Ribose 5-phosphate. Sedoheptulose 7-phosphate + D-Glyceraldehyde 3-phosphate <=> D-Ribose 5-phosphate + D-Xylulose 5-phosphate (R01641, EC 2.2.1.1). Catalysed by transketolase: tkt.
* D-Ribose 5-phosphate <=> 5-Phospho-alpha-D-ribose 1-diphosphate. ATP + D-Ribose 5-phosphate <=> AMP + 5-Phospho-alpha-D-ribose 1-diphosphate (R01049, EC 2.7.6.1). Catalysed by ribose-phosphate pyrophosphokinase: prs (CLZ_19025).
* D-Ribose 5-phosphate <=> D-Ribulose 5-phosphate (R01056, EC 5.3.1.6). Catalysed by ribose 5-phosphate isomerase A: rpiA (CLZ_10400).
* D-Glyceraldehyde 3-phosphate + Sedoheptulose 7-phosphate <=> D-Erythrose 4-phosphate + D-Fructose 6-phosphate. Sedoheptulose 7-phosphate + D-Glyceraldehyde 3-phosphate <=> D-Erythrose 4-phosphate + D-Fructose 6-phosphate (R08575, EC 2.2.1.2). Catalysed by transaldolase / glucose-6-phosphate isomerase: CLZ_22560.
* D-Fructose 6-phosphate <=> D-Fructose 1,6-bisphosphate. D-Fructose 1,6-bisphosphate + H2O <=> D-Fructose 6-phosphate + Orthophosphate (R00762, EC 3.1.3.11). Catalysed by fructose-1,6-bisphosphatase I: CLZ_04215; fructose-1,6-bisphosphatase II / sedoheptulose-1,7-bisphosphatase: glpX (CLZ_08720).
* 2-Oxoadipate <=> Glutaryl-CoA. 2-Oxoadipate + CoA + NAD+ <=> Glutaryl-CoA + CO2 + NADH + H+ (R01933, EC 1.2.1.-). Catalysed by dihydrolipoyl dehydrogenase: CLZ_07350, lpdA; 2-oxoglutarate dehydrogenase E2 component (dihydrolipoamide succinyltransferase): odhB.
* Indole <=> L-Tryptophan. L-Serine + Indole <=> L-Tryptophan + H2O (R00674, EC 4.2.1.20). Catalysed by tryptophan synthase alpha chain: CLZ_22275.
* L-Arginine <=> Urea + L-Ornithine. L-Arginine + H2O <=> L-Ornithine + Urea (R00551, EC 3.5.3.1). Catalysed by arginase: rocF (CLZ_02215).
* Urea-1-carboxylate <=> CO2. Urea-1-carboxylate + H2O <=> 2 CO2 + 2 Ammonia (R00005, EC 3.5.1.54). Catalysed by allophanate hydrolase: atzF (CLZ_21930).
* Propanoyl-CoA <=> (S)-Methylmalonyl-CoA. ATP + Propanoyl-CoA + HCO3- <=> ADP + Orthophosphate + (S)-Methylmalonyl-CoA (R01859, EC 6.4.1.3). Catalysed by propionyl-CoA carboxylase alpha subunit: CLZ_13720; propionyl-CoA carboxylase beta subunit: CLZ_01510.
* Prephenate <=> 3-(4-Hydroxyphenyl)pyruvate. Prephenate + NAD+ <=> 3-(4-Hydroxyphenyl)pyruvate + CO2 + NADH + H+ (R01728, EC 1.3.1.12). Catalysed by cyclohexadieny/prephenate dehydrogenase: CLZ_07645.
* Isocitrate <=> Oxalosuccinate. Isocitrate + NADP+ <=> Oxalosuccinate + NADPH + H+ (R01899, EC 1.1.1.42). Catalysed by isocitrate dehydrogenase: CLZ_14465.
* Oxalosuccinate <=> 2-Oxoglutarate. Oxalosuccinate <=> 2-Oxoglutarate + CO2 (R00268, EC 1.1.1.42). Catalysed by isocitrate dehydrogenase: CLZ_14465.
* (S)-Malate <=> Oxaloacetate. (S)-Malate + Quinone <=> Oxaloacetate + Hydroquinone (R00361, EC 1.1.5.4). Catalysed by malate dehydrogenase (quinone): mqo (CLZ_06895).
* (S)-Malate <=> Fumarate. (S)-Malate <=> Fumarate + H2O (R01082, EC 4.2.1.2). Catalysed by fumarate hydratase, class II: fumC (CLZ_12100).
* D-Glucose 1-phosphate <=> alpha-D-Glucose 6-phosphate (R00959, EC 5.4.2.2). Catalysed by phosphoglucomutase: CLZ_13215; phosphomannomutase / phosphoglucomutase: CLZ_20335.
* alpha-D-Glucose 6-phosphate <=> beta-D-Glucose 6-phosphate (R02739, EC 5.3.1.9). Catalysed by transaldolase / glucose-6-phosphate isomerase: CLZ_22560.
* beta-D-Glucose 6-phosphate <=> D-Glucono-1,5-lactone 6-phosphate. beta-D-Glucose 6-phosphate + NADP+ <=> D-Glucono-1,5-lactone 6-phosphate + NADPH + H+ (R02736, EC 1.1.1.363, 1.1.1.49). Catalysed by glucose-6-phosphate 1-dehydrogenase: zwf (CLZ_02220), zwf (CLZ_06940), CLZ_11370.
* D-Glucono-1,5-lactone 6-phosphate <=> 6-Phospho-D-gluconate. D-Glucono-1,5-lactone 6-phosphate + H2O <=> 6-Phospho-D-gluconate (R02035, EC 3.1.1.31). Catalysed by 6-phosphogluconolactonase: pgl (CLZ_24220).
* 6-Phospho-D-gluconate <=> D-Ribulose 5-phosphate. 6-Phospho-D-gluconate + NADP+ <=> D-Ribulose 5-phosphate + CO2 + NADPH + H+ (R01528, EC 1.1.1.44). Catalysed by 6-phosphogluconate dehydrogenase: gnd (CLZ_24215).
* 6-Phospho-D-gluconate <=> D-Ribulose 5-phosphate. 6-Phospho-D-gluconate + NAD+ <=> D-Ribulose 5-phosphate + CO2 + NADH + H+ (R10221, EC 1.1.1.343). Catalysed by 6-phosphogluconate dehydrogenase: gnd.
* beta-D-Glucose 6-phosphate <=> D-Glucono-1,5-lactone 6-phosphate. beta-D-Glucose 6-phosphate + NAD+ <=> D-Glucono-1,5-lactone 6-phosphate + NADH + H+ (R10907, EC 1.1.1.363). Catalysed by glucose-6-phosphate 1-dehydrogenase: zwf, CLZ_11370.
* alpha-D-Glucose 6-phosphate <=> beta-D-Fructose 6-phosphate (R02740, EC 5.3.1.9). Catalysed by transaldolase / glucose-6-phosphate isomerase: CLZ_22560.
* alpha-D-Glucose 6-phosphate <=> D-Fructose 6-phosphate (R13199, EC 5.3.1.9). Catalysed by transaldolase / glucose-6-phosphate isomerase: CLZ_22560.
* D-Glucose 1-phosphate <=> D-Glucose 6-phosphate (R08639, EC 5.4.2.2). Catalysed by phosphoglucomutase: CLZ_13215; phosphomannomutase / phosphoglucomutase: CLZ_20335.
* D-Glucose 6-phosphate <=> D-Glucose. ATP + D-Glucose <=> ADP + D-Glucose 6-phosphate (R00299, EC 2.7.1.2). Catalysed by glucokinase: CLZ_22025.
* D-Glucono-1,5-lactone <=> D-Gluconic acid. D-Glucono-1,5-lactone + H2O <=> D-Gluconic acid (R01519, EC 3.1.1.17). Catalysed by gluconolactonase: CLZ_02575.
* D-Gluconic acid <=> 6-Phospho-D-gluconate. ATP + D-Gluconic acid <=> ADP + 6-Phospho-D-gluconate (R01737, EC 2.7.1.12). Catalysed by gluconokinase: CLZ_16015.
* D-Glucose 6-phosphate <=> D-Fructose 6-phosphate (R00771, EC 5.3.1.9). Catalysed by transaldolase / glucose-6-phosphate isomerase: CLZ_22560.
* Starch <=> D-Glucose 1-phosphate. Starch + Orthophosphate <=> Amylose + D-Glucose 1-phosphate (R02111, EC 2.4.1.1). Catalysed by glycogen phosphorylase: glgP (CLZ_09040); 4-alpha-glucanotransferase: CLZ_12350.
* Starch <=> Maltose + Dextrin. Starch <=> Dextrin + Maltose (R02112, EC 3.2.1.1). Catalysed by maltose alpha-D-glucosyltransferase / alpha-amylase: treS (CLZ_12360).
* Maltodextrin <=> Maltose. Maltodextrin + H2O <=> Maltose (R11262, EC 3.2.1.1). Catalysed by maltose alpha-D-glucosyltransferase / alpha-amylase: treS.
* alpha,alpha-Trehalose <=> D-Glucose. alpha,alpha-Trehalose + Orthophosphate <=> D-Glucose + beta-D-Glucose 1-phosphate (R02727, EC 2.4.1.64). Catalysed by alpha,alpha-trehalose phosphorylase: CLZ_02295.
* 1-Hydroxy-1,2-dihydrolycopene <=> 3,4-Dihydroanhydrorhodovibrin. 1-Hydroxy-1,2-dihydrolycopene + S-Adenosyl-L-methionine <=> 3,4-Dihydroanhydrorhodovibrin + S-Adenosyl-L-homocysteine (R07527, EC 2.1.1.210). Catalysed by demethylspheroidene O-methyltransferase: CLZ_12435.
* 3,4-Dihydroanhydrorhodovibrin <=> 3',4'-Dihydrorhodovibrin. 3,4-Dihydroanhydrorhodovibrin + H2O <=> 3',4'-Dihydrorhodovibrin (R07528, EC 4.2.1.131). Catalysed by carotenoid 1,2-hydratase: CLZ_12420.
* 3',4'-Dihydrorhodovibrin <=> 3,4,3',4'-Tetrahydrospirilloxanthin. 3',4'-Dihydrorhodovibrin + S-Adenosyl-L-methionine <=> 3,4,3',4'-Tetrahydrospirilloxanthin + S-Adenosyl-L-homocysteine (R07529, EC 2.1.1.210). Catalysed by demethylspheroidene O-methyltransferase: CLZ_12435.
* L-Homoserine <=> O-Succinyl-L-homoserine. Succinyl-CoA + L-Homoserine <=> CoA + O-Succinyl-L-homoserine (R01777, EC 2.3.1.46). Catalysed by homoserine O-acetyltransferase/O-succinyltransferase: CLZ_07050.
* O-Succinyl-L-homoserine <=> Succinate + L-Cystathionine. O-Succinyl-L-homoserine + L-Cysteine <=> L-Cystathionine + Succinate (R03260, EC 2.5.1.48). Catalysed by cystathionine gamma-synthase: CLZ_13055.
* Succinate <=> Succinyl-CoA. ATP + Succinate + CoA <=> ADP + Orthophosphate + Succinyl-CoA (R00405, EC 6.2.1.5). Catalysed by succinyl-CoA synthetase alpha subunit: CLZ_05800, sucD (CLZ_07370); succinyl-CoA synthetase beta subunit: CLZ_05805, sucC (CLZ_07375).
* Succinate <=> Fumarate. Quinone + Succinate <=> Hydroquinone + Fumarate (R02164, EC 1.3.5.1). Catalysed by succinate dehydrogenase flavoprotein subunit: CLZ_17370; succinate dehydrogenase iron-sulfur subunit: sdhB (CLZ_17380); succinate dehydrogenase cytochrome b subunit: sdhC (CLZ_17360); succinate dehydrogenase membrane anchor subunit: sdhD (CLZ_17365).
* L-Threonine <=> 2-Oxobutanoate. L-Threonine <=> 2-Oxobutanoate + Ammonia (R00996, EC 4.3.1.19). Catalysed by threonine dehydratase: ilvA.
* Chlorobactene <=> Hydroxychlorobactene. Chlorobactene + H2O <=> Hydroxychlorobactene (R07543, EC 4.2.1.131). Catalysed by carotenoid 1,2-hydratase: CLZ_12420.
* beta-Citronellol <=> (R)-(+)-Citronellal. beta-Citronellol + NAD+ <=> (R)-(+)-Citronellal + NADH + H+ (R10125, EC 1.1.1.-). Catalysed by citronellol/citronellal dehydrogenase: CLZ_17430.
* Fe-coproporphyrin III <=> Coproporphyrin III. Fe-coproporphyrin III + 2 H+ <=> Coproporphyrin III + Fe2+ (R11329, EC 4.99.1.9). Catalysed by protoporphyrin/coproporphyrin ferrochelatase: CLZ_06710.
* Aminofructose 6-phosphate <=> Iminoerythrose 4-phosphate. Aminofructose 6-phosphate + D-Ribose 5-phosphate <=> Iminoerythrose 4-phosphate + Sedoheptulose 7-phosphate (R06590, EC 2.2.1.1). Catalysed by transketolase: tkt.
* 4,4'-Diaponeurosporene <=> 4,4'-Diaponeurosporenic acid. 4,4'-Diaponeurosporene + 3 Reduced acceptor + 3 Oxygen <=> 4,4'-Diaponeurosporenic acid + 3 Acceptor + 4 H2O (R07654). Catalysed by diapolycopene oxygenase: crtI (CLZ_15885).
* 4,4'-Diapolycopene <=> 4,4'-Diapolycopenedial. 4,4'-Diapolycopene + 4 Reduced acceptor + 4 Oxygen <=> 4,4'-Diapolycopenedial + 4 Acceptor + 6 H2O (R09671, EC 1.14.99.44). Catalysed by diapolycopene oxygenase: crtI.
* AMP <=> ADP. ATP + AMP <=> 2 ADP (R00127, EC 2.7.4.3). Catalysed by adenylate kinase: CLZ_09790.
* IMP <=> 1-(5'-Phosphoribosyl)-5-formamido-4-imidazolecarboxamide. IMP + H2O <=> 1-(5'-Phosphoribosyl)-5-formamido-4-imidazolecarboxamide (R01127, EC 3.5.4.10). Catalysed by phosphoribosylaminoimidazolecarboxamide formyltransferase / IMP cyclohydrolase: purH (CLZ_11710).
* IMP <=> Xanthosine 5'-phosphate. IMP + NAD+ + H2O <=> Xanthosine 5'-phosphate + NADH + H+ (R01130, EC 1.1.1.205). Catalysed by IMP dehydrogenase: guaB (CLZ_13425).
* Xanthosine 5'-phosphate <=> Xanthine. Xanthosine 5'-phosphate + Diphosphate <=> Xanthine + 5-Phospho-alpha-D-ribose 1-diphosphate (R02142, EC 2.4.2.8). Catalysed by hypoxanthine phosphoribosyltransferase: hpt (CLZ_13070).
* Xanthosine 5'-phosphate <=> Xanthosine. Xanthosine 5'-phosphate + H2O <=> Xanthosine + Orthophosphate (R02719, EC 3.1.3.5). Catalysed by 5'/3'-nucleotidase: surE (CLZ_20930); 5'-nucleotidase / UDP-sugar diphosphatase: CLZ_06720.
* Xanthosine <=> Xanthine. Xanthosine + Orthophosphate <=> Xanthine + alpha-D-Ribose 1-phosphate (R02297, EC 2.4.2.1). Catalysed by purine-nucleoside phosphorylase: CLZ_13555.
* Sulfate <=> Adenylyl sulfate. ATP + Sulfate <=> Diphosphate + Adenylyl sulfate (R00529, EC 2.7.7.4). Catalysed by sulfate adenylyltransferase subunit 1: cysN (CLZ_10080); sulfate adenylyltransferase subunit 2: cysD (CLZ_10085).
* L-Asparagine <=> L-Aspartate. ATP + L-Aspartate + L-Glutamine + H2O <=> AMP + Diphosphate + L-Asparagine + L-Glutamate (R00578, EC 6.3.5.4). Catalysed by asparagine synthase (glutamine-hydrolysing): CLZ_24815.
* N-Acetylornithine <=> L-Ornithine. N-Acetylornithine + H2O <=> Acetate + L-Ornithine (R00669, EC 3.5.1.16). Catalysed by acetylornithine deacetylase: argE (CLZ_01845).
* 5-Phosphoribosylamine <=> 5-Phospho-alpha-D-ribose 1-diphosphate. 5-Phosphoribosylamine + Diphosphate + L-Glutamate <=> L-Glutamine + 5-Phospho-alpha-D-ribose 1-diphosphate + H2O (R01072, EC 2.4.2.14). Catalysed by amidophosphoribosyltransferase: CLZ_19395.
* alpha-D-Glucose <=> beta-D-Glucose (R01602, EC 5.1.3.3). Catalysed by aldose 1-epimerase: CLZ_13145.
* beta-D-Glucose <=> beta-D-Glucose 6-phosphate. ATP + beta-D-Glucose <=> ADP + beta-D-Glucose 6-phosphate (R01600, EC 2.7.1.2). Catalysed by glucokinase: CLZ_22025.
* Apo-[acyl-carrier protein] <=> Acyl-carrier protein. CoA + Apo-[acyl-carrier protein] <=> Adenosine 3',5'-bisphosphate + Acyl-carrier protein (R01625, EC 2.7.8.7). Catalysed by holo-[acyl-carrier protein] synthase: CLZ_10275.
* alpha-D-Glucose <=> alpha-D-Glucose 6-phosphate. ATP + alpha-D-Glucose <=> ADP + alpha-D-Glucose 6-phosphate (R01786, EC 2.7.1.2). Catalysed by glucokinase: CLZ_22025.
* (S)-3-Hydroxybutanoyl-CoA <=> Acetoacetyl-CoA. (S)-3-Hydroxybutanoyl-CoA + NAD+ <=> Acetoacetyl-CoA + NADH + H+ (R01975, EC 1.1.1.35). Catalysed by 3-hydroxyacyl-CoA dehydrogenase / enoyl-CoA hydratase / 3-hydroxybutyryl-CoA epimerase: CLZ_14960.
* N-Acetylornithine <=> N-Acetyl-L-glutamate 5-semialdehyde. N-Acetylornithine + 2-Oxoglutarate <=> N-Acetyl-L-glutamate 5-semialdehyde + L-Glutamate (R02283, EC 2.6.1.11). Catalysed by acetylornithine/N-succinyldiaminopimelate aminotransferase: CLZ_20095.
* Prunasin <=> Mandelonitrile. Prunasin + H2O <=> Mandelonitrile + D-Glucose (R02558, EC 3.2.1.21). Catalysed by beta-glucosidase: CLZ_11330.
* Prunasin <=> Amygdalin. Prunasin + D-Glucose <=> Amygdalin + H2O (R02985, EC 3.2.1.21). Catalysed by beta-glucosidase: CLZ_11330.
* (S)-3-Hydroxybutanoyl-CoA <=> Crotonoyl-CoA. (S)-3-Hydroxybutanoyl-CoA <=> Crotonoyl-CoA + H2O (R03026, EC 4.2.1.17). Catalysed by 3-hydroxyacyl-CoA dehydrogenase / enoyl-CoA hydratase / 3-hydroxybutyryl-CoA epimerase: CLZ_14960.
* 5-Phosphoribosylamine <=> 5'-Phosphoribosylglycinamide. ATP + 5-Phosphoribosylamine + Glycine <=> ADP + Orthophosphate + 5'-Phosphoribosylglycinamide (R04144, EC 6.3.4.13). Catalysed by phosphoribosylamine---glycine ligase: purD (CLZ_19000).
* 5'-Phosphoribosylglycinamide <=> 5'-Phosphoribosyl-N-formylglycinamide. 10-Formyltetrahydrofolate + 5'-Phosphoribosylglycinamide <=> Tetrahydrofolate + 5'-Phosphoribosyl-N-formylglycinamide (R04325, EC 2.1.2.2). Catalysed by phosphoribosylglycinamide formyltransferase 1: CLZ_09210.
* 5'-Phosphoribosyl-N-formylglycinamide <=> 2-(Formamido)-N1-(5'-phosphoribosyl)acetamidine. ATP + 5'-Phosphoribosyl-N-formylglycinamide + L-Glutamine + H2O <=> ADP + Orthophosphate + 2-(Formamido)-N1-(5'-phosphoribosyl)acetamidine + L-Glutamate (R04463, EC 6.3.5.3). Catalysed by phosphoribosylformylglycinamidine synthase subunit PurS: purS (CLZ_02505); phosphoribosylformylglycinamidine synthase subunit PurQ / glutaminase: purQ; phosphoribosylformylglycinamidine synthase subunit PurL: purL (CLZ_00050).
* 2-(Formamido)-N1-(5'-phosphoribosyl)acetamidine <=> Aminoimidazole ribotide. ATP + 2-(Formamido)-N1-(5'-phosphoribosyl)acetamidine <=> ADP + Orthophosphate + Aminoimidazole ribotide (R04208, EC 6.3.3.1). Catalysed by phosphoribosylformylglycinamidine cyclo-ligase: CLZ_09215.
* Aminoimidazole ribotide <=> 5-Carboxyamino-1-(5-phospho-D-ribosyl)imidazole. ATP + Aminoimidazole ribotide + HCO3- <=> ADP + Orthophosphate + 5-Carboxyamino-1-(5-phospho-D-ribosyl)imidazole (R07404, EC 6.3.4.18). Catalysed by 5-(carboxyamino)imidazole ribonucleotide synthase: CLZ_08705.
* 5-Carboxyamino-1-(5-phospho-D-ribosyl)imidazole <=> 1-(5-Phospho-D-ribosyl)-5-amino-4-imidazolecarboxylate (R07405, EC 5.4.99.18). Catalysed by 5-(carboxyamino)imidazole ribonucleotide mutase: purE (CLZ_08700).
* 1-(5'-Phosphoribosyl)-5-amino-4-(N-succinocarboxamide)-imidazole <=> 1-(5'-Phosphoribosyl)-5-amino-4-imidazolecarboxamide. 1-(5'-Phosphoribosyl)-5-amino-4-(N-succinocarboxamide)-imidazole <=> Fumarate + 1-(5'-Phosphoribosyl)-5-amino-4-imidazolecarboxamide (R04559, EC 4.3.2.2). Catalysed by adenylosuccinate lyase: CLZ_04305.
* 1-(5'-Phosphoribosyl)-5-amino-4-imidazolecarboxamide <=> 1-(5'-Phosphoribosyl)-5-formamido-4-imidazolecarboxamide. 10-Formyltetrahydrofolate + 1-(5'-Phosphoribosyl)-5-amino-4-imidazolecarboxamide <=> Tetrahydrofolate + 1-(5'-Phosphoribosyl)-5-formamido-4-imidazolecarboxamide (R04560, EC 2.1.2.3). Catalysed by phosphoribosylaminoimidazolecarboxamide formyltransferase / IMP cyclohydrolase: purH.
* (2S,3S)-3-Hydroxy-2-methylbutanoyl-CoA <=> 2-Methylacetoacetyl-CoA. (2S,3S)-3-Hydroxy-2-methylbutanoyl-CoA + NAD+ <=> 2-Methylacetoacetyl-CoA + NADH + H+ (R04203, EC 1.1.1.35). Catalysed by 3-hydroxyacyl-CoA dehydrogenase / enoyl-CoA hydratase / 3-hydroxybutyryl-CoA epimerase: CLZ_14960.
* (2S,3S)-3-Hydroxy-2-methylbutanoyl-CoA <=> 2-Methylbut-2-enoyl-CoA. (2S,3S)-3-Hydroxy-2-methylbutanoyl-CoA <=> 2-Methylbut-2-enoyl-CoA + H2O (R04204, EC 4.2.1.17). Catalysed by 3-hydroxyacyl-CoA dehydrogenase / enoyl-CoA hydratase / 3-hydroxybutyryl-CoA epimerase: CLZ_14960.
* 2-Octaprenyl-6-methoxy-1,4-benzoquinone <=> 2-Octaprenyl-3-methyl-6-methoxy-1,4-benzoquinone. 2-Octaprenyl-6-methoxy-1,4-benzoquinone + S-Adenosyl-L-methionine <=> 2-Octaprenyl-3-methyl-6-methoxy-1,4-benzoquinone + S-Adenosyl-L-homocysteine (R04990). Catalysed by demethylmenaquinone methyltransferase / 2-methoxy-6-polyprenyl-1,4-benzoquinol methylase: ubiE.
* 2-Octaprenyl-3-methyl-5-hydroxy-6-methoxy-1,4-benzoquinone <=> Ubiquinone-8. 2-Octaprenyl-3-methyl-5-hydroxy-6-methoxy-1,4-benzoquinone + S-Adenosyl-L-methionine <=> Ubiquinone-8 + S-Adenosyl-L-homocysteine (R05614, EC 2.1.1.64). Catalysed by 2-polyprenyl-6-hydroxyphenyl methylase / 3-demethylubiquinone-9 3-methyltransferase: ubiG.
* Chlorophyllide <=> Protochlorophyllide. Chlorophyllide + Oxidized ferredoxin + 2 ADP + 2 Orthophosphate <=> Protochlorophyllide + Reduced ferredoxin + 2 ATP + 2 H2O (R06282, EC 1.3.7.7). Catalysed by light-independent protochlorophyllide reductase subunit L: CLZ_24150; light-independent protochlorophyllide reductase subunit N: CLZ_24165; light-independent protochlorophyllide reductase subunit B: CLZ_24160.
* Chlorophyllide <=> Chlorophyll a. Chlorophyllide + Phytyl diphosphate <=> Chlorophyll a + Diphosphate (R06284, EC 2.5.1.62). Catalysed by chlorophyll/bacteriochlorophyll a synthase: chlG (CLZ_24185).
* Chlorophyllide b <=> Chlorophyll b. Chlorophyllide b + Phytyl diphosphate <=> Chlorophyll b + Diphosphate (R09067, EC 2.5.1.62). Catalysed by chlorophyll/bacteriochlorophyll a synthase: chlG.
* Chlorophyllide <=> 3-Vinylbacteriochlorophyllide a. Chlorophyllide + 2 Reduced ferredoxin + ATP + H2O + 2 H+ <=> 3-Vinylbacteriochlorophyllide a + 2 Oxidized ferredoxin + ADP + Orthophosphate (R09053, EC 1.3.7.15). Catalysed by 3,8-divinyl chlorophyllide a/chlorophyllide a reductase subunit X: CLZ_12445; 3,8-divinyl chlorophyllide a/chlorophyllide a reductase subunit Y: bchY (CLZ_12450); 3,8-divinyl chlorophyllide a/chlorophyllide a reductase subunit Z: bchZ (CLZ_12455).
* 3-Vinylbacteriochlorophyllide a <=> 3-Hydroxyethylbacteriochlorophyllide a. 3-Vinylbacteriochlorophyllide a + H2O <=> 3-Hydroxyethylbacteriochlorophyllide a (R09054, EC 4.2.1.165). Catalysed by 3-vinyl bacteriochlorophyllide hydratase: bchF (CLZ_24170).
* 3-Hydroxyethylbacteriochlorophyllide a <=> Bacteriochlorophyllide a. 3-Hydroxyethylbacteriochlorophyllide a + NAD+ <=> Bacteriochlorophyllide a + NADH + H+ (R09055, EC 1.1.1.396). Catalysed by bacteriochlorophyllide a dehydrogenase: bchC (CLZ_12440).
* Bacteriochlorophyllide a <=> Geranylgeranyl bacteriochlorophyllide a. Geranylgeranyl diphosphate + Bacteriochlorophyllide a <=> Geranylgeranyl bacteriochlorophyllide a + Diphosphate (R11514, EC 2.5.1.133). Catalysed by chlorophyll/bacteriochlorophyll a synthase: chlG.
* Chlorophyllide <=> 3-Hydroxyethylchlorophyllide a. Chlorophyllide + H2O <=> 3-Hydroxyethylchlorophyllide a (R09059, EC 4.2.1.165). Catalysed by 3-vinyl bacteriochlorophyllide hydratase: bchF.
* 3-Hydroxyethylchlorophyllide a <=> 3-Hydroxyethylbacteriochlorophyllide a. 3-Hydroxyethylchlorophyllide a + 2 Reduced ferredoxin + ATP + H2O + 2 H+ <=> 3-Hydroxyethylbacteriochlorophyllide a + 2 Oxidized ferredoxin + ADP + Orthophosphate (R09060, EC 1.3.7.15). Catalysed by 3,8-divinyl chlorophyllide a/chlorophyllide a reductase subunit X: CLZ_12445; 3,8-divinyl chlorophyllide a/chlorophyllide a reductase subunit Y: bchY; 3,8-divinyl chlorophyllide a/chlorophyllide a reductase subunit Z: bchZ.
* Diplopterol <=> Squalene. Squalene + H2O <=> Diplopterol (R07323, EC 4.2.1.129). Catalysed by squalene-hopene/tetraprenyl-beta-curcumene cyclase: shc (CLZ_08600), shc (CLZ_16165).
* Ethanol <=> Acetaldehyde. Ethanol + 2 Ferricytochrome cL <=> Acetaldehyde + 2 Ferrocytochrome cL + 2 H+ (R09127, EC 1.1.2.7). Catalysed by methanol dehydrogenase (cytochrome c) subunit 1: CLZ_20460; methanol dehydrogenase (cytochrome c) subunit 2: CLZ_20445.
* dTDP-6-deoxy-beta-L-talose <=> dTDP-L-rhamnose (R10279, EC 5.1.3.25). Catalysed by dTDP-L-rhamnose 4-epimerase: CLZ_05480.
* Bacteriochlorophyll a <=> Geranylgeranyl bacteriochlorophyllide a. Bacteriochlorophyll a + 3 NADP+ <=> Geranylgeranyl bacteriochlorophyllide a + 3 NADPH + 3 H+ (R11226, EC 1.3.1.111). Catalysed by geranylgeranyl diphosphate/geranylgeranyl-bacteriochlorophyllide a reductase: CLZ_24195.
* UDP-glucose <=> D-Glucose 1-phosphate. UTP + D-Glucose 1-phosphate <=> Diphosphate + UDP-glucose (R00289, EC 2.7.7.9). Catalysed by UTP--glucose-1-phosphate uridylyltransferase: galU (CLZ_15105).
* UDP-glucose <=> Amylose. UDP-glucose + Amylose <=> UDP + Amylose (R00292, EC 2.4.1.11). Catalysed by glycogen synthase: CLZ_12205.
* D-Fructose <=> D-Fructose 6-phosphate. ATP + D-Fructose <=> ADP + D-Fructose 6-phosphate (R00760, EC 2.7.1.4). Catalysed by fructokinase: CLZ_10515.
* UDP-glucose <=> Sucrose 6'-phosphate. UDP-glucose + D-Fructose 6-phosphate <=> UDP + Sucrose 6'-phosphate (R00766, EC 2.4.1.14). Catalysed by sucrose-phosphate synthase: CLZ_15465.
* Sucrose <=> D-Fructose. Sucrose + H2O <=> D-Fructose + D-Glucose (R00801, EC 3.2.1.20). Catalysed by alpha-glucosidase: CLZ_09035.
* UDP-glucose <=> alpha,alpha'-Trehalose 6-phosphate. UDP-glucose + alpha-D-Glucose 6-phosphate <=> UDP + alpha,alpha'-Trehalose 6-phosphate (R02737, EC 2.4.1.15). Catalysed by trehalose 6-phosphate synthase: CLZ_07870.
* alpha,alpha'-Trehalose 6-phosphate <=> alpha,alpha-Trehalose. alpha,alpha'-Trehalose 6-phosphate + H2O <=> alpha,alpha-Trehalose + Orthophosphate (R02778, EC 3.1.3.12). Catalysed by trehalose 6-phosphate phosphatase: otsB (CLZ_22030).
* Enzyme N6-(dihydrolipoyl)lysine + NAD+ <=> Enzyme N6-(lipoyl)lysine + NADH + H+ (R07618, EC 1.8.1.4). Catalysed by dihydrolipoyl dehydrogenase: CLZ_07350, lpdA.

Other genes on the map:
* CLZ_09110: homospermidine synthase [K00808; EC 2.5.1.44]
* CLZ_13235: pyruvate, orthophosphate dikinase [K01006; EC 2.7.9.1]
* plsX (CLZ_09165): phosphate acyltransferase [K03621; EC 2.3.1.274]
* CLZ_18050: spermidine-citrate ligase [K24108; EC 6.3.2.-]

Name of this pathway: Biosynthesis of secondary metabolites - Methylobacterium sp. CLZ
KEGG pathway mecl01110

Modules complete in this genome:
* Valine/isoleucine biosynthesis, pyruvate => valine / 2-oxobutanoate => isoleucine (M00019)
* Cysteine biosynthesis, serine => cysteine (M00021)
* Shikimate pathway, phosphoenolpyruvate + erythrose-4P => chorismate (M00022)
* Tryptophan biosynthesis, chorismate => tryptophan (M00023)
* Histidine biosynthesis, PRPP => histidine (M00026)
* Threonine biosynthesis, aspartate => homoserine => threonine (M00018)
* Leucine biosynthesis, 2-oxoisovalerate => 2-oxoisocaproate (M00432)
* dTDP-L-Rha biosynthesis, Glc-1P => dTDP-L-Rha (M00793)
* Spirilloxanthin biosynthesis, bacteria, lycopene => spirilloxanthin (M01039)
